One subsystem of GCA_036503815.1 (dienerlab/2026_strain_course), a genome-scale metabolic model of an organism or community that the file does not name: 3 reactions.

- H+ + Glycine + Succinyl-CoA -> CO2 + 5-Aminolevulinate + CoA in the cytosol. Succinyl-CoA:glycine C-succinyl-transferase(decarboxylating) (EC 2.3.1.37), no gene assigned.
- Glycine + Succinyl-CoA <-> CoA + 2-Amino-3-oxoadipate in the cytosol. Succinyl-CoA:glycine C-succinyl-transferase(decarboxylating) (EC 2.3.1.37), no gene assigned.
- H+ + 2-Amino-3-oxoadipate -> CO2 + 5-Aminolevulinate in the cytosol. Succinyl-CoA:glycine C-succinyl-transferase(decarboxylating) (EC 2.3.1.37), no gene assigned.

Subsystem: 2-amino-3-hydroxycyclopent-2-enone biosynthesis